A KEGG organism pathway
Organism: Strigops habroptila (Kakapo) (Eukaryotes > Animals > Birds > Psittaciformes) (part 13 of 14)
Genes are placed on KEGG's reference pathway by orthology. The organism may not use every step.

Further reactions:
  3-Mercaptolactate <=> Mercaptopyruvate. 3-Mercaptolactate + NAD+ <=> Mercaptopyruvate + NADH + H+ (R03104, EC 1.1.1.27). Catalysed by L-lactate dehydrogenase: LDHB, 115606855.
  N-Formyl-L-aspartate <=> L-Aspartate. N-Formyl-L-aspartate + H2O <=> Formate + L-Aspartate (R00526, EC 3.5.1.15). Catalysed by aspartoacylase: ASPA.
  4-Trimethylammoniobutanal <=> 4-Trimethylammoniobutanoate. 4-Trimethylammoniobutanal + NAD+ + H2O <=> 4-Trimethylammoniobutanoate + NADH + H+ (R03283, EC 1.2.1.3, 1.2.1.47). Catalysed by aldehyde dehydrogenase (NAD+): ALDH3A2, ALDH2; aldehyde dehydrogenase family 9 member A1: ALDH9A1; aldehyde dehydrogenase family 7 member A1: ALDH7A1.
  4-Trimethylammoniobutanoate <=> Carnitine. 4-Trimethylammoniobutanoate + 2-Oxoglutarate + Oxygen <=> Carnitine + Succinate + CO2 (R02397, EC 1.14.11.1). Catalysed by gamma-butyrobetaine dioxygenase: BBOX1 (115607157).
  Pseudouridine <=> Pseudouridine 5'-phosphate. ATP + Pseudouridine <=> ADP + Pseudouridine 5'-phosphate (R03315, EC 2.7.1.83). Catalysed by pseudouridylate synthase / pseudouridine kinase: 115604970.
  D-myo-Inositol 1,3-bisphosphate <=> Inositol 1-phosphate. D-myo-Inositol 1,3-bisphosphate + H2O <=> Inositol 1-phosphate + Orthophosphate (R03330, EC 3.1.3.64). Catalysed by myotubularin: MTM1.
  Protein lysine <=> Procollagen 5-hydroxy-L-lysine. Protein lysine + 2-Oxoglutarate + Oxygen <=> Procollagen 5-hydroxy-L-lysine + Succinate + CO2 (R03376, EC 1.14.11.4). Catalysed by procollagen-lysine,2-oxoglutarate 5-dioxygenase 1: PLOD1 (115617272); procollagen-lysine,2-oxoglutarate 5-dioxygenase 2: PLOD2 (115611685).
  Procollagen 5-hydroxy-L-lysine <=> 5-(D-Galactosyloxy)-L-lysine-procollagen. UDP-alpha-D-galactose + Procollagen 5-hydroxy-L-lysine <=> UDP + 5-(D-Galactosyloxy)-L-lysine-procollagen (R03380, EC 2.4.1.50). Catalysed by collagen beta-1,O-galactosyltransferase: COLGALT1 (115603391), 115612307, 115612309.
  L-Hydroxylysine <=> 5-Phosphooxy-L-lysine. GTP + L-Hydroxylysine <=> GDP + 5-Phosphooxy-L-lysine (R03378, EC 2.7.1.81). Catalysed by hydroxylysine kinase: HYKK (115612483).
  5-Phosphooxy-L-lysine <=> L-2-Aminoadipate 6-semialdehyde. 5-Phosphooxy-L-lysine + H2O <=> L-2-Aminoadipate 6-semialdehyde + Ammonia + Orthophosphate (R10270, EC 4.2.3.134). Catalysed by 5-phosphonooxy-L-lysine phospho-lyase: PHYKPL (115615876).
  1-(1-Alkenyl)-sn-glycero-3-phosphoethanolamine <=> sn-Glycero-3-phosphoethanolamine. 1-(1-Alkenyl)-sn-glycero-3-phosphoethanolamine + H2O <=> Aldehyde + sn-Glycero-3-phosphoethanolamine (R03415, EC 3.3.2.2). Catalysed by alkenylglycerophosphocholine hydrolase: TMEM86A (115606856).
  N6,N6,N6-Trimethyl-L-lysine <=> (3S)-3-Hydroxy-N6,N6,N6-trimethyl-L-lysine. N6,N6,N6-Trimethyl-L-lysine + 2-Oxoglutarate + Oxygen <=> (3S)-3-Hydroxy-N6,N6,N6-trimethyl-L-lysine + Succinate + CO2 (R03451, EC 1.14.11.8). Catalysed by trimethyllysine dioxygenase: TMLHE (115612711).
  1D-myo-Inositol 3,4,5,6-tetrakisphosphate <=> 1D-myo-Inositol 1,3,4,5,6-pentakisphosphate. ATP + 1D-myo-Inositol 3,4,5,6-tetrakisphosphate <=> ADP + 1D-myo-Inositol 1,3,4,5,6-pentakisphosphate (R03479, EC 2.7.1.134). Catalysed by inositol-1,3,4-trisphosphate 5/6-kinase / inositol-tetrakisphosphate 1-kinase: ITPK1.
  Phylloquinone <=> Vitamin K1 epoxide. Phylloquinone + Oxidized dithiothreitol + H2O <=> Vitamin K1 epoxide + Dithiothreitol (R03511, EC 1.17.4.4). Catalysed by vitamin-K-epoxide reductase (warfarin-sensitive): VKORC1L1 (115602109), 115603062.
  Vitamin K1 epoxide <=> Phylloquinol. Gla protein + Vitamin K1 epoxide + H2O <=> Gla protein precursor + Phylloquinol + CO2 + Oxygen (R05144, EC 4.1.1.90). Catalysed by vitamin K-dependent gamma-carboxylase: GGCX (115602933).
  2-Hydroxyglutarate <=> 2-Oxoglutarate. 2-Hydroxyglutarate + FAD <=> 2-Oxoglutarate + FADH2 (R03534, EC 1.1.99.2). Catalysed by 2-hydroxyglutarate dehydrogenase: L2HGDH (115607514).
  Carbamate <=> Carbamoyl phosphate. ATP + Carbamate <=> ADP + Carbamoyl phosphate (R01395, EC 6.3.5.5). Catalysed by carbamoyl-phosphate synthase / aspartate carbamoyltransferase / dihydroorotase: CAD.
  L-Selenocysteine <=> L-Alanine + Hydrogen selenide. L-Selenocysteine + Reduced acceptor <=> Hydrogen selenide + L-Alanine + Acceptor (R03599, EC 4.4.1.16). Catalysed by selenocysteine lyase: SCLY (115611362).
  Hydrogen selenide <=> Selenophosphoric acid. ATP + Hydrogen selenide + H2O <=> AMP + Selenophosphoric acid + Orthophosphate (R03595, EC 2.7.9.3). Catalysed by selenide, water dikinase: 115602870, SEPHS1 (115605449).
  Selenophosphoric acid <=> L-Selenocysteinyl-tRNA(Sec). O-Phosphoseryl-tRNA(Sec) + Selenophosphoric acid + H2O <=> L-Selenocysteinyl-tRNA(Sec) + 2 Orthophosphate (R08224, EC 2.9.1.2). Catalysed by O-phospho-L-seryl-tRNASec:L-selenocysteinyl-tRNA synthase: SEPSECS (115610607).
  Linoleate <=> Phosphatidylcholine. Phosphatidylcholine + H2O <=> 1-Acyl-sn-glycero-3-phosphocholine + Linoleate (R07064, EC 3.1.1.4). Catalysed by secretory phospholipase A2: PROCA1, 115603695, PLA2G12B, PLA2G12A, PLA2G1B, 115617375, 115617418, 115617419, 115617420; phospholipase B1, membrane-associated: PLB1; cytosolic phospholipase A2: 115606022, 115606023, PLA2G4F, 115607297, 115607298, 115607299, 115607300, 115607301, 115607302, PLA2G4A, PLA2G4C; calcium-independent phospholipase A2: PLA2G6.
  Glutaminyl-tRNA <=> L-Glutamine. ATP + L-Glutamine + tRNA(Gln) <=> AMP + Diphosphate + Glutaminyl-tRNA (R03652, EC 6.1.1.18). Catalysed by glutaminyl-tRNA synthetase: QARS1 (115614898).
  L-Dopachrome <=> 5,6-Dihydroxyindole-2-carboxylate (R03673, EC 5.3.3.12). Catalysed by dopachrome tautomerase: DCT (115603827).
  5,6-Dihydroxyindole-2-carboxylate <=> 5,6-Indolequinone-2-carboxylic acid. 2 5,6-Dihydroxyindole-2-carboxylate + Oxygen <=> 2 5,6-Indolequinone-2-carboxylic acid + 2 H2O (R08965, EC 1.14.18.-). Catalysed by tyrosinase-related protein 1: TYRP1 (115601077).
  5,6-Dihydroxyindole <=> Indole-5,6-quinone. 2 5,6-Dihydroxyindole + Oxygen <=> 2 Indole-5,6-quinone + 2 H2O (R04884, EC 1.14.18.1). Catalysed by tyrosinase: TYR.
  Aminoacetone <=> Methylglyoxal. Aminoacetone + H2O + Oxygen <=> Methylglyoxal + Ammonia + Hydrogen peroxide (R02529, EC 1.4.3.21, 1.4.3.4). Catalysed by monoamine oxidase: 115604123, 115604161; primary-amine oxidase: 115617634, 115617635.
  Linoleoyl-CoA <=> gamma-Linolenoyl-CoA. Linoleoyl-CoA + 2 Ferrocytochrome b5 + Oxygen + 2 H+ <=> gamma-Linolenoyl-CoA + 2 Ferricytochrome b5 + 2 H2O (R03814, EC 1.14.19.3). Catalysed by acyl-CoA 6-desaturase (Delta-6 desaturase): 115606141.
  Tryparedoxin <=> Tryparedoxin disulfide. 2'-Deoxyribonucleoside diphosphate + Tryparedoxin disulfide + H2O <=> Ribonucleoside diphosphate + Tryparedoxin (R08363, EC 1.17.4.1). Catalysed by ribonucleoside-diphosphate reductase subunit M1: RRM1; ribonucleoside-diphosphate reductase subunit M2: RRM2, RRM2B.
  Protein lysine <=> Protein N6-methyl-L-lysine. Protein lysine + S-Adenosyl-L-methionine <=> Protein N6-methyl-L-lysine + S-Adenosyl-L-homocysteine (R03875, EC 2.1.1.354, 2.1.1.355, 2.1.1.356, 2.1.1.357, 2.1.1.359, 2.1.1.360, 2.1.1.361, 2.1.1.364, 2.1.1.367, 2.1.1.370, 2.1.1.371, 2.1.1.60). Catalysed by [histone H3]-lysine9 N-methyltransferase (ecotropic virus integration site 1 protein): MECOM (115611686), 115611687; [histone H3]-lysine4 N-trimethyltransferase ASH1L: ASH1L (115602803); [histone H3]-lysine4 N-trimethyltransferase MLL1: KMT2A (115616428); [histone H3]-lysine4 N-trimethyltransferase MLL2: KMT2D (115618585); [histone H3]-lysine4 N-trimethyltransferase MLL3: KMT2C (115604961); [histone H3]-lysine4 N-trimethyltransferase MLL5: KMT2E (115605050); [histone H3]-lysine9 N-trimethyltransferase SUV39H: SUV39H2 (115604906), SUV39H1 (115614601); [histone H3]-lysine9 N-trimethyltransferase EHMT: EHMT1 (115616993); [histone H3]-lysine4 N-trimethyltransferase SETD1: SETD1B (115614298); [histone H3]-lysine36 N-trimethyltransferase: SETD2 (115611158); [histone H3]-lysine36 N-dimethyltransferase NSD2: NSD2 (115610806); [histone H3]-lysine4 N-dimethyltransferase / [histone H3]-lysine27 N-dimethyltransferase: NSD3 (115618401); [histone H3]-lysine4/36 N-trimethyltransferase SMYD: SMYD1 (115610492), SMYD3 (115613725), SMYD2 (115613862); [histone H3]-lysine79 N-trimethyltransferase: DOT1L (115618067); [histone H4]-lysine20 N-methyltransferase SETD8: KMT5A (115614939); [histone H3]-lysine27 N-trimethyltransferase EZH2: EZH2 (115617674); [histone H3]-lysine4 N-methyltransferase: SETD7 (115610541); [histone H3]-lysine9 N-trimethyltransferase PRDM2: PRDM2 (115617554); [histone H3]-lysine36 N-dimethyltransferase SETMAR: 115614738; [histone H3]-lysine36 N-dimethyltransferase NSD1: NSD1 (115615727); [histone H3]-lysine27 N-trimethyltransferase EZH1: EZH1 (115617636); calmodulin-lysine N-methyltransferase: CAMKMT (115613546); [histone H4]-lysine20 N-methyltransferase PRDM6: PRDM6 (115619843); [histone H3]-lysine9 N-methyltransferase: PRDM16 (115617535).
  Protein N6-methyl-L-lysine <=> Protein N6,N6-dimethyl-L-lysine. S-Adenosyl-L-methionine + Protein N6-methyl-L-lysine <=> S-Adenosyl-L-homocysteine + Protein N6,N6-dimethyl-L-lysine (R04866, EC 2.1.1.354, 2.1.1.355, 2.1.1.356, 2.1.1.357, 2.1.1.359, 2.1.1.360, 2.1.1.362, 2.1.1.370, 2.1.1.371, 2.1.1.60). Catalysed by [histone H3]-lysine4 N-trimethyltransferase ASH1L: ASH1L; [histone H3]-lysine4 N-trimethyltransferase MLL1: KMT2A; [histone H3]-lysine4 N-trimethyltransferase MLL2: KMT2D; [histone H3]-lysine4 N-trimethyltransferase MLL3: KMT2C; [histone H3]-lysine4 N-trimethyltransferase MLL5: KMT2E; [histone H3]-lysine9 N-trimethyltransferase SUV39H: SUV39H2, SUV39H1; [histone H3]-lysine9 N-trimethyltransferase EHMT: EHMT1; [histone H3]-lysine4 N-trimethyltransferase SETD1: SETD1B; [histone H3]-lysine36 N-trimethyltransferase: SETD2; [histone H3]-lysine36 N-dimethyltransferase NSD2: NSD2; [histone H3]-lysine4 N-dimethyltransferase / [histone H3]-lysine27 N-dimethyltransferase: NSD3; [histone H3]-lysine4/36 N-trimethyltransferase SMYD: SMYD1, SMYD3, SMYD2; [histone H3]-lysine79 N-trimethyltransferase: DOT1L; [histone H4]-N-methyl-L-lysine20 N-methyltransferase: KMT5B (115606246); [histone H3]-lysine27 N-trimethyltransferase EZH2: EZH2; [histone H3]-lysine9 N-trimethyltransferase PRDM2: PRDM2; [histone H3]-lysine36 N-dimethyltransferase SETMAR: 115614738; [histone H3]-lysine36 N-dimethyltransferase NSD1: NSD1; [histone H3]-lysine27 N-trimethyltransferase EZH1: EZH1; calmodulin-lysine N-methyltransferase: CAMKMT.
  Protein N6,N6-dimethyl-L-lysine <=> Protein N6,N6,N6-trimethyl-L-lysine. S-Adenosyl-L-methionine + Protein N6,N6-dimethyl-L-lysine <=> S-Adenosyl-L-homocysteine + Protein N6,N6,N6-trimethyl-L-lysine (R04867, EC 2.1.1.354, 2.1.1.355, 2.1.1.356, 2.1.1.359, 2.1.1.360, 2.1.1.366, 2.1.1.60). Catalysed by [histone H3]-lysine4 N-trimethyltransferase ASH1L: ASH1L; [histone H3]-lysine4 N-trimethyltransferase MLL1: KMT2A; [histone H3]-lysine4 N-trimethyltransferase MLL2: KMT2D; [histone H3]-lysine4 N-trimethyltransferase MLL3: KMT2C; [histone H3]-lysine4 N-trimethyltransferase MLL5: KMT2E; [histone H3]-lysine9 N-trimethyltransferase SUV39H: SUV39H2, SUV39H1; [histone H3]-lysine9 N-trimethyltransferase EHMT: EHMT1; [histone H3]-N6,N6-dimethyl-lysine9 N-methyltransferase: SETDB1 (115602619); [histone H3]-lysine4 N-trimethyltransferase SETD1: SETD1B; [histone H3]-lysine36 N-trimethyltransferase: SETD2; [histone H3]-lysine36 N-dimethyltransferase NSD2: NSD2; [histone H3]-lysine4 N-dimethyltransferase / [histone H3]-lysine27 N-dimethyltransferase: NSD3; [histone H3]-lysine4/36 N-trimethyltransferase SMYD: SMYD1, SMYD3, SMYD2; [histone H3]-lysine79 N-trimethyltransferase: DOT1L; [histone H3]-lysine27 N-trimethyltransferase EZH2: EZH2; [histone H3]-lysine9 N-trimethyltransferase PRDM2: PRDM2; [histone H3]-lysine36 N-dimethyltransferase NSD1: NSD1; [histone H3]-lysine27 N-trimethyltransferase EZH1: EZH1; calmodulin-lysine N-methyltransferase: CAMKMT.
  Glutaminyl-tRNA <=> L-Glutamyl-tRNA(Gln). Glutaminyl-tRNA + L-Glutamate + Orthophosphate + ADP <=> L-Glutamyl-tRNA(Gln) + L-Glutamine + ATP + H2O (R03905, EC 6.3.5.7). Catalysed by aspartyl-tRNA(Asn)/glutamyl-tRNA(Gln) amidotransferase subunit A: QRSL1 (115609493); aspartyl-tRNA(Asn)/glutamyl-tRNA(Gln) amidotransferase subunit B: GATB (115610439); aspartyl-tRNA(Asn)/glutamyl-tRNA(Gln) amidotransferase subunit C: GATC (115614438).
  Chondroitin <=> Dermatan (R04104, EC 5.1.3.19). Catalysed by chondroitin-glucuronate 5-epimerase: DSE (115609458), DSEL (115609937).
  3-Hydroxyisovaleryl-CoA <=> 3-Methylcrotonyl-CoA. 3-Hydroxyisovaleryl-CoA <=> 3-Methylcrotonyl-CoA + H2O (R04137, EC 4.2.1.17). Catalysed by enoyl-CoA hydratase: ECHS1; enoyl-CoA hydratase / 3-hydroxyacyl-CoA dehydrogenase / 3,2-trans-enoyl-CoA isomerase: EHHADH; enoyl-CoA hydratase / long-chain 3-hydroxyacyl-CoA dehydrogenase: HADHA.
  2-Acyl-1-alkyl-sn-glycero-3-phosphate <=> 1-Alkyl-2-acylglycerol. 2-Acyl-1-alkyl-sn-glycero-3-phosphate + H2O <=> 1-Alkyl-2-acylglycerol + Orthophosphate (R04162, EC 3.1.3.4). Catalysed by phospholipid phosphatase: PLPP1, PLPP3, PLPP2.
  Globoside <=> alpha-D-Galactosyl-(1->4)-beta-D-galactosyl-(1->4)-beta-D-glucosyl-(1<->1)-ceramide. alpha-D-Galactosyl-(1->4)-beta-D-galactosyl-(1->4)-beta-D-glucosyl-(1<->1)-ceramide + N-Acetyl-D-galactosamine <=> Globoside + H2O (R04184, EC 3.2.1.52). Catalysed by hexosaminidase: HEXB, HEXA.
  alpha-D-Galactosyl-(1->4)-beta-D-galactosyl-(1->4)-beta-D-glucosyl-(1<->1)-ceramide <=> Lactosylceramide. alpha-D-Galactosyl-(1->4)-beta-D-galactosyl-(1->4)-beta-D-glucosyl-(1<->1)-ceramide + H2O <=> D-Galactose + Lactosylceramide (R03618, EC 3.2.1.22). Catalysed by alpha-galactosidase: GLA.
  (2S,3S)-3-Hydroxy-2-methylbutanoyl-CoA <=> 2-Methylacetoacetyl-CoA. (2S,3S)-3-Hydroxy-2-methylbutanoyl-CoA + NAD+ <=> 2-Methylacetoacetyl-CoA + NADH + H+ (R04203, EC 1.1.1.178, 1.1.1.35). Catalysed by 3-hydroxyacyl-CoA dehydrogenase: HADH; enoyl-CoA hydratase / 3-hydroxyacyl-CoA dehydrogenase / 3,2-trans-enoyl-CoA isomerase: EHHADH; 3-hydroxyacyl-CoA dehydrogenase / 3-hydroxy-2-methylbutyryl-CoA dehydrogenase: HSD17B10 (115603483).
  (2S,3S)-3-Hydroxy-2-methylbutanoyl-CoA <=> 2-Methylbut-2-enoyl-CoA. (2S,3S)-3-Hydroxy-2-methylbutanoyl-CoA <=> 2-Methylbut-2-enoyl-CoA + H2O (R04204, EC 4.2.1.17). Catalysed by enoyl-CoA hydratase: ECHS1; enoyl-CoA hydratase / 3-hydroxyacyl-CoA dehydrogenase / 3,2-trans-enoyl-CoA isomerase: EHHADH; enoyl-CoA hydratase / long-chain 3-hydroxyacyl-CoA dehydrogenase: HADHA.
  2-Methylbut-2-enoyl-CoA <=> (S)-2-Methylbutanoyl-CoA. (S)-2-Methylbutanoyl-CoA + Acceptor <=> 2-Methylbut-2-enoyl-CoA + Reduced acceptor (R03172, EC 1.3.8.1, 1.3.8.5, 1.3.8.7). Catalysed by butyryl-CoA dehydrogenase: ACADS; acyl-CoA dehydrogenase: ACADM; short-chain 2-methylacyl-CoA dehydrogenase: ACADSB.
  2-Aminoethylphosphonate <=> CMP-2-aminoethylphosphonate. CTP + 2-Aminoethylphosphonate <=> Diphosphate + CMP-2-aminoethylphosphonate (R04247, EC 2.7.7.14). Catalysed by ethanolamine-phosphate cytidylyltransferase: PCYT2.
  CMP-2-aminoethylphosphonate <=> Diacylglyceryl-2-aminoethylphosphonate. CMP-2-aminoethylphosphonate + 1,2-Diacyl-sn-glycerol <=> CMP + Diacylglyceryl-2-aminoethylphosphonate (R04920, EC 2.7.8.1). Catalysed by ethanolaminephosphotransferase: SELENOI, 115619745; choline/ethanolamine phosphotransferase: CEPT1.
  trans-3-Hydroxy-L-proline <=> 1-Pyrroline-2-carboxylate. trans-3-Hydroxy-L-proline <=> 1-Pyrroline-2-carboxylate + H2O (R04374, EC 4.2.1.77). Catalysed by trans-L-3-hydroxyproline dehydratase: L3HYPDH (115606537).
  O-1-Alk-1-enyl-2-acyl-sn-glycero-3-phosphoethanolamine <=> 1-Alkyl-2-acylglycerophosphoethanolamine. 1-Alkyl-2-acylglycerophosphoethanolamine + 2 Ferrocytochrome b5 + Oxygen + 2 H+ <=> O-1-Alk-1-enyl-2-acyl-sn-glycero-3-phosphoethanolamine + 2 Ferricytochrome b5 + 2 H2O (R04571, EC 1.14.19.77). Catalysed by plasmanylethanolamine desaturase: 115615125.
  O-1-Alk-1-enyl-2-acyl-sn-glycero-3-phosphoethanolamine <=> 1-Alkenyl-2-acylglycerol. O-1-Alk-1-enyl-2-acyl-sn-glycero-3-phosphoethanolamine + CMP <=> 1-Alkenyl-2-acylglycerol + CDP-ethanolamine (R07384, EC 2.7.8.1). Catalysed by ethanolaminephosphotransferase: SELENOI, 115619745; choline/ethanolamine phosphotransferase: CEPT1.
  O-1-Alk-1-enyl-2-acyl-sn-glycero-3-phosphoethanolamine <=> 2-Acyl-1-(1-alkenyl)-sn-glycero-3-phosphate. O-1-Alk-1-enyl-2-acyl-sn-glycero-3-phosphoethanolamine + H2O <=> 2-Acyl-1-(1-alkenyl)-sn-glycero-3-phosphate + Ethanolamine (R07385, EC 3.1.4.4). Catalysed by phospholipase D1/2: PLD1; phospholipase D3/4: PLD3, PLD4.
  Phosphatidylinositol-3,4,5-trisphosphate <=> 1-Phosphatidyl-D-myo-inositol 4,5-bisphosphate. Phosphatidylinositol-3,4,5-trisphosphate + H2O <=> 1-Phosphatidyl-D-myo-inositol 4,5-bisphosphate + Orthophosphate (R04513, EC 3.1.3.67). Catalysed by phosphatidylinositol-3,4,5-trisphosphate 3-phosphatase and dual-specificity protein phosphatase PTEN: PTEN.
  Phosphatidylinositol-3,4,5-trisphosphate <=> 1-Phosphatidyl-D-myo-inositol 4,5-bisphosphate. ATP + 1-Phosphatidyl-D-myo-inositol 4,5-bisphosphate <=> ADP + Phosphatidylinositol-3,4,5-trisphosphate (R04545, EC 2.7.1.153). Catalysed by phosphatidylinositol-4,5-bisphosphate 3-kinase catalytic subunit alpha/beta/delta: PIK3CA (115611164), PIK3CB (115611766), PIK3CD (115617305); phosphatidylinositol-4,5-bisphosphate 3-kinase catalytic subunit gamma: PIK3CG (115605592).
  D-Galactosyl-N-acetyl-D-galactosaminyl-(N-acetylneuraminyl)-D-galactosyl-D-glucosylceramide <=> N-Acetyl-D-galactosaminyl-(N-acetylneuraminyl)-D-galactosyl-D-glucosylceramide. D-Galactosyl-N-acetyl-D-galactosaminyl-(N-acetylneuraminyl)-D-galactosyl-D-glucosylceramide + H2O <=> N-Acetyl-D-galactosaminyl-(N-acetylneuraminyl)-D-galactosyl-D-glucosylceramide + D-Galactose (R04633, EC 3.2.1.23). Catalysed by beta-galactosidase: GLB1.
  N-Acetyl-D-galactosaminyl-(N-acetylneuraminyl)-D-galactosyl-D-glucosylceramide <=> GM3. N-Acetyl-D-galactosaminyl-(N-acetylneuraminyl)-D-galactosyl-D-glucosylceramide + H2O <=> GM3 + N-Acetyl-D-galactosamine (R04586, EC 3.2.1.52). Catalysed by hexosaminidase: HEXB, HEXA.
  GM3 <=> Lactosylceramide. Lactosylceramide + N-Acetylneuraminate <=> GM3 + H2O (R03491, EC 3.2.1.18). Catalysed by sialidase-1: NEU1; sialidase-2/3/4: NEU3, NEU2, NEU4.
  17alpha,21-Dihydroxy-5beta-pregnane-3,11,20-trione <=> Cortisone. 17alpha,21-Dihydroxy-5beta-pregnane-3,11,20-trione + NADP+ <=> Cortisone + NADPH + H+ (R02893, EC 1.3.1.3). Catalysed by 3-oxo-5-beta-steroid 4-dehydrogenase: AKR1D1.
  Dihydrocortisol <=> Cortisol. Dihydrocortisol + NADP+ <=> Cortisol + NADPH + H+ (R02841, EC 1.3.1.3). Catalysed by 3-oxo-5-beta-steroid 4-dehydrogenase: AKR1D1.
  21-Deoxycortisol <=> 11beta-Hydroxyprogesterone. 21-Deoxycortisol + [Oxidized NADPH---hemoprotein reductase] + H2O <=> 11beta-Hydroxyprogesterone + [Reduced NADPH---hemoprotein reductase] + Oxygen (R04852, EC 1.14.14.19). Catalysed by steroid 17alpha-monooxygenase / 17alpha-hydroxyprogesterone deacetylase: 115608953.
  5-Hydroxyindoleacetaldehyde <=> 5-Hydroxyindoleacetate. 5-Hydroxyindoleacetaldehyde + NAD+ + H2O <=> 5-Hydroxyindoleacetate + H+ + NADH (R04903, EC 1.2.1.3). Catalysed by aldehyde dehydrogenase (NAD+): ALDH3A2, ALDH2; aldehyde dehydrogenase family 9 member A1: ALDH9A1; aldehyde dehydrogenase family 7 member A1: ALDH7A1.
  5-Hydroxyindoleacetaldehyde <=> 5-Hydroxyindoleacetate. 5-Hydroxyindoleacetaldehyde + Oxygen + H2O <=> 5-Hydroxyindoleacetate + Hydrogen peroxide (R04904, EC 1.2.3.1). Catalysed by aldehyde oxidase: AOX1.
  5-Hydroxykynurenamine <=> 4,6-Dihydroxyquinoline. 5-Hydroxykynurenamine + H2O + Oxygen <=> 4,6-Dihydroxyquinoline + Ammonia + Hydrogen peroxide + H2O (R04908, EC 1.4.3.4). Catalysed by monoamine oxidase: 115604123, 115604161.
  5-Hydroxykynurenamine <=> 5-Hydroxykynurenine. 5-Hydroxykynurenamine + CO2 <=> 5-Hydroxykynurenine (R04909, EC 4.1.1.28). Catalysed by aromatic-L-amino-acid/L-tryptophan decarboxylase: DDC.
  Se-Methyl-L-selenocysteine <=> Methaneselenol. Se-Methyl-L-selenocysteine + H2O <=> Pyruvate + Ammonia + Methaneselenol (R09366, EC 4.4.1.1, 4.4.1.13). Catalysed by kynurenine---oxoglutarate transaminase / cysteine-S-conjugate beta-lyase / glutamine---phenylpyruvate transaminase: KYAT3, KYAT1; cystathionine gamma-lyase: CTH.
  L-Selenocystathionine <=> Selenohomocysteine. L-Selenocystathionine + H2O <=> Selenohomocysteine + Ammonia + Pyruvate (R04941, EC 4.4.1.13). Catalysed by kynurenine---oxoglutarate transaminase / cysteine-S-conjugate beta-lyase / glutamine---phenylpyruvate transaminase: KYAT3, KYAT1.
  Selenohomocysteine <=> L-Selenomethionine. Selenohomocysteine + 5-Methyltetrahydropteroyltri-L-glutamate <=> L-Selenomethionine + Tetrahydropteroyltri-L-glutamate (R09365, EC 2.1.1.13). Catalysed by 5-methyltetrahydrofolate--homocysteine methyltransferase: MTR.
  L-Selenomethionine <=> Methaneselenol. L-Selenomethionine + H2O <=> Methaneselenol + Ammonia + 2-Oxobutanoate (R04770, EC 4.4.1.1). Catalysed by cystathionine gamma-lyase: CTH.
  L-Selenomethionine <=> Selenomethionyl-tRNA(Met). ATP + L-Selenomethionine + tRNA(Met) <=> AMP + Diphosphate + Selenomethionyl-tRNA(Met) (R04773, EC 6.1.1.10). Catalysed by methionyl-tRNA synthetase: MARS2 (115613308), MARS1 (115618742).
  D-Urobilinogen <=> Bilirubin beta-diglucuronide. Bilirubin beta-diglucuronide + 2 H2O + 3 Reduced acceptor <=> D-Urobilinogen + 2 D-Glucuronate + 3 Acceptor (R04979, EC 3.2.1.31). Catalysed by beta-glucuronidase: GUSB.
  GA1 <=> GA2. GA1 + H2O <=> GA2 + D-Galactose (R05112, EC 3.2.1.23). Catalysed by beta-galactosidase: GLB1.
  GA2 <=> Lactosylceramide. GA2 + H2O <=> Lactosylceramide + N-Acetyl-D-galactosamine (R03492, EC 3.2.1.52). Catalysed by hexosaminidase: HEXB, HEXA.
  trans-3-Chloroacrylic acid <=> trans-3-Chloroallyl aldehyde. trans-3-Chloroallyl aldehyde + H2O <=> trans-3-Chloroacrylic acid + 2 H+ (R05237, EC 1.2.1.3). Catalysed by aldehyde dehydrogenase (NAD+): ALDH3A2, ALDH2.
  trans-3-Chloroallyl aldehyde <=> trans-3-Chloro-2-propene-1-ol. trans-3-Chloro-2-propene-1-ol + NAD+ <=> trans-3-Chloroallyl aldehyde + NADH + H+ (R05233, EC 1.1.1.1). Catalysed by S-(hydroxymethyl)glutathione dehydrogenase / alcohol dehydrogenase: 115610328.
  cis-3-Chloroacrylic acid <=> cis-3-Chloroallyl aldehyde. cis-3-Chloroallyl aldehyde + H2O <=> cis-3-Chloroacrylic acid + 2 H+ (R05238, EC 1.2.1.3). Catalysed by aldehyde dehydrogenase (NAD+): ALDH3A2, ALDH2.
  cis-3-Chloroallyl aldehyde <=> cis-3-Chloro-2-propene-1-ol. cis-3-Chloro-2-propene-1-ol + NAD+ <=> cis-3-Chloroallyl aldehyde + NADH + H+ (R05234, EC 1.1.1.1). Catalysed by S-(hydroxymethyl)glutathione dehydrogenase / alcohol dehydrogenase: 115610328.
  Chloroacetic acid <=> Chloroacetaldehyde. Chloroacetaldehyde + NAD+ + H2O <=> Chloroacetic acid + NADH + H+ (R05286, EC 1.2.1.3). Catalysed by aldehyde dehydrogenase (NAD+): ALDH3A2, ALDH2.
  Reduced riboflavin <=> Riboflavin. Reduced riboflavin + NADP+ <=> Riboflavin + NADPH + H+ (R05707, EC 1.5.1.30). Catalysed by biliverdin reductase / flavin reductase: BLVRB.
  1-Phosphatidyl-1D-myo-inositol 3,5-bisphosphate <=> 1-Phosphatidyl-1D-myo-inositol 3-phosphate. ATP + 1-Phosphatidyl-1D-myo-inositol 3-phosphate <=> ADP + 1-Phosphatidyl-1D-myo-inositol 3,5-bisphosphate (R05802, EC 2.7.1.150). Catalysed by 1-phosphatidylinositol-3-phosphate 5-kinase: PIKFYVE (115608742).
  Sialyl-Tn antigen <=> Tn antigen. CMP-N-acetylneuraminate + Tn antigen <=> CMP + Sialyl-Tn antigen (R05911, EC 2.4.3.3). Catalysed by alpha-N-acetylgalactosaminide alpha-2,6-sialyltransferase (sialyltransferase 7A): ST6GALNAC1.
  GT1aalpha <=> GD1a. CMP-N-acetylneuraminate + GD1a <=> CMP + GT1aalpha (R05945). Catalysed by N-acetylgalactosaminide alpha-2,6-sialyltransferase (sialyltransferase 7F): ST6GALNAC6 (115617219).
  GQ1balpha <=> GT1b. CMP-N-acetylneuraminate + GT1b <=> CMP + GQ1balpha (R05951). Catalysed by N-acetylgalactosaminide alpha-2,6-sialyltransferase (sialyltransferase 7F): ST6GALNAC6.
  GD1a <=> GM1b. CMP-N-acetylneuraminate + GM1b <=> CMP + GD1a (R05959, EC 2.4.3.7). Catalysed by N-acetylgalactosaminide alpha-2,6-sialyltransferase (sialyltransferase 7C): ST6GALNAC3; N-acetylgalactosaminide alpha-2,6-sialyltransferase (sialyltransferase 7D): ST6GALNAC4; N-acetylgalactosaminide alpha-2,6-sialyltransferase (sialyltransferase 7E): ST6GALNAC5 (115611325); N-acetylgalactosaminide alpha-2,6-sialyltransferase (sialyltransferase 7F): ST6GALNAC6.
  Forssman antigen <=> Globoside. UDP-N-acetyl-D-galactosamine + Globoside <=> UDP + Forssman antigen (R05965, EC 2.4.1.88). Catalysed by globoside alpha-N-acetylgalactosaminyltransferase: 115617122.
  Forssman antigen <=> Globoside. H2O + Forssman antigen <=> N-Acetyl-D-galactosamine + Globoside (R05966, EC 3.2.1.49). Catalysed by alpha-N-acetylgalactosaminidase: NAGA (115605354).
  Sialyl-3-paragloboside <=> IV3NeuAc,III3Fuc-nLc4Cer. GDP-L-fucose + Sialyl-3-paragloboside <=> GDP + IV3NeuAc,III3Fuc-nLc4Cer (R06075, EC 2.4.1.65, 2.4.1.-). Catalysed by galactoside 3(4)-fucosyltransferase 3: FUT6; galactoside alpha-1,3-fucosyltransferase 4: FUT4; galactoside alpha-1,3-fucosyltransferase 7: FUT7 (115617015).
  Fuc-Lc4Cer <=> Lc4Cer. GDP-L-fucose + Lc4Cer <=> GDP + Fuc-Lc4Cer (R06155, EC 2.4.1.65). Catalysed by galactoside 3(4)-fucosyltransferase 3: FUT6.
  Type IA glycolipid <=> ALeb glycolipid. GDP-L-fucose + Type IA glycolipid <=> GDP + ALeb glycolipid (R06162, EC 2.4.1.65). Catalysed by galactoside 3(4)-fucosyltransferase 3: FUT6.
  L-Allothreonine <=> Glycine. L-Allothreonine <=> Glycine + Acetaldehyde (R06171, EC 4.1.2.48). Catalysed by threonine aldolase: 115616574.
  20-HETE <=> Arachidonate. Arachidonate + [Reduced NADPH---hemoprotein reductase] + Oxygen <=> 20-HETE + [Oxidized NADPH---hemoprotein reductase] + H2O (R07041, EC 1.14.14.80). Catalysed by long-chain fatty acid omega-monooxygenase: 115610290.
  11H-14,15-EETA <=> 15(S)-HPETE. 15(S)-HPETE <=> 11H-14,15-EETA (R07043, EC 1.14.14.1). Catalysed by cytochrome P450 family 2 subfamily C: 115608667, 115608730, 115608831, 115616648; cytochrome P450 family 2 subfamily J: 115611484, 115611485, 115611814, 115611815, 115611982.
  15(S)-HPETE <=> (15S)-15-Hydroxy-5,8,11-cis-13-trans-eicosatetraenoate. 2 Glutathione + 15(S)-HPETE <=> Glutathione disulfide + (15S)-15-Hydroxy-5,8,11-cis-13-trans-eicosatetraenoate + H2O (R07035, EC 1.11.1.12). Catalysed by phospholipid-hydroperoxide glutathione peroxidase: GPX4.
  15(S)-HPETE <=> 15H-11,12-EETA (R07042, EC 1.14.14.1). Catalysed by cytochrome P450 family 2 subfamily C: 115608667, 115608730, 115608831, 115616648; cytochrome P450 family 2 subfamily J: 115611484, 115611485, 115611814, 115611815, 115611982.
  15H-11,12-EETA <=> 11,12,15-THETA. 15H-11,12-EETA + H2O <=> 11,12,15-THETA (R07044, EC 1.14.14.1). Catalysed by cytochrome P450 family 2 subfamily J: 115611484, 115611485, 115611814, 115611815, 115611982.
  11H-14,15-EETA <=> 11,14,15-THETA. 11H-14,15-EETA + H2O <=> 11,14,15-THETA (R07045, EC 1.14.14.1). Catalysed by cytochrome P450 family 2 subfamily J: 115611484, 115611485, 115611814, 115611815, 115611982.
  19(S)-HETE <=> Arachidonate. Arachidonate + [Reduced NADPH---hemoprotein reductase] + Oxygen <=> 19(S)-HETE + [Oxidized NADPH---hemoprotein reductase] + H2O (R07046, EC 1.14.14.1, 1.14.14.80). Catalysed by cytochrome P450 family 2 subfamily J: 115611484, 115611485, 115611814, 115611815, 115611982; long-chain fatty acid omega-monooxygenase: 115610290.

The pathway described above: Metabolic pathways - Strigops habroptila (Kakapo)
KEGG pathway shab01100
